One subsystem of BPE_RA11 (Devlin-Moyer/macaw), a genome-scale metabolic model of an organism or community that the file does not name: 3 reactions and 7 genes.

1. 3-oxocholest-4,24-dien-26-oyl-CoA hydratase
   3-oxocholest-4,24-dien-26-oyl-CoA + H2O -> 24-hydroxy-3-oxocholest-4-en-26-oyl-CoA  (system)
   Genes: BP3198

2. 3-oxo-23,24-bisnorchol-4-en-17-ol-22-oyl-CoA lyase
   17-hydroxy-3-oxo-4-pregnane-20-carboxyl-CoA -> androst-4-ene-3,17-dione + propanoyl-CoA  (system)
   Genes: BP0026 or BP0332 or BP0636 or BP1784 or BP2557

3. 3-oxo-23,24-bisnorchol-4-en-22-oyl-CoA dehydrogenase
   an oxidized electron carrier + 3-oxo-4-pregnene-20-carboxyl-CoA -> 3-oxo-4,17-pregnadiene-20-carboxyl-CoA + A(H2)  (system)
   Genes: BP0420

Subsystem: cholesterol degradation to androstenedione I (cholesterol oxidase)